Quorum sensing - Aeromonas salmonicida O23A
KEGG pathway aeo02024
Organism: Aeromonas salmonicida O23A (Prokaryotes > Bacteria > other Gammaproteobacteria > Aeromonas)
Derived from the reference map by orthology, which does not show that the pathway is active here.
Class: Cellular Processes > Cellular community - prokaryotes

Quorum sensing (QS) is a regulatory system that allows bacteria to share information about cell density and adjust gene expression accordingly. All QS bacteria produce and release chemical signal molecules called autoinducers (AIs) that increase in concentration as a function of cell density. The most commonly studied AIs belong to one of the following three categories: acylated homoserine lactones, also referred to as AI-1, used by Gram-negative bacteria; peptide signals, used by Gram-positive bacteria; and AI-2, used by both Gram-negative and Gram-positive bacteria. QS can be divided into at least 4 steps: production of AIs by the bacterial cell; release of AIs, either actively or passively, into the surrounding environment; recognition of AIs by specific receptors; and leading to changes in gene regulation once they exceed a threshold concentration. The processes controlled by QS include virulence, competence, conjugation, antibiotic production, motility, sporulation, and biofilm formation.

Interactions and regulation (reference wiring, genes placed by orthology)
  Key: -> activation, -| inhibition, => induced expression, =| repressed expression, --- binding, -+- dissociation, ..> indirect effect, -/- lost interaction, ... state change.
  O23A_p0261 [qseC] -> O23A_p0262 [qseB]; O23A_p3617 [kdpE]; O23A_p3964 [glrR] (phosphorylation)
  O23A_p3962 [glrK] -> O23A_p3964 [glrR] (phosphorylation)
  O23A_p2900 [luxS] is linked to R-THMF (relation type not given)

Genes
  O23A_p2900: S-ribosylhomocysteine lyase [K07173; EC 4.4.1.21]
  O23A_p2738: RNA-binding protein Hfq [K03666]
  O23A_p3149: RNA-binding protein Hfq [K03666]
  O23A_p2827: Quorum-sensing regulator of virulence HapR [K10913]
  O23A_p0637: Anthranilate synthase [K01657; EC 4.1.3.27]
  O23A_p0636: Anthranilate synthase [K01658; EC 4.1.3.27]
  O23A_p0455: Beta-lytic metalloendopeptidase [K08642; EC 3.4.24.-]
  O23A_p0861: 2-keto-3-deoxy-D-arabino-heptulosonate-7-phosphate synthase I alpha [K01626; EC 2.5.1.54]
  O23A_p1151: 2-keto-3-deoxy-D-arabino-heptulosonate-7-phosphate synthase I alpha [K01626; EC 2.5.1.54]
  O23A_p1911: 2-keto-3-deoxy-D-arabino-heptulosonate-7-phosphate synthase I alpha [K01626; EC 2.5.1.54]
  O23A_p2278: 2-keto-3-deoxy-D-arabino-heptulosonate-7-phosphate synthase I alpha [K01626; EC 2.5.1.54]
  O23A_p0261: Sensory histidine kinase QseC [K07645; EC 2.7.13.3]
  O23A_p0262: Two-component system response regulator QseB [K07666]
  O23A_p3962: Sensor histidine kinase GlrK [K07711; EC 2.7.13.3]
  O23A_p3964: Transcriptional response regulatory protein GlrR [K07715]
  O23A_p3617: DNA-binding response regulator KdpE [K07667]
  O23A_p4543: Glutamate decarboxylase [K01580; EC 4.1.1.15]
  O23A_p3343: Ferric iron ABC transporter [K02055]
  O23A_p3346: ABC transporter [K02053]
  O23A_p3345: ABC transporter [K02054]
  O23A_p3347: Ferric iron ABC transporter [K02052]
  O23A_p3720: High-affinity leucine-specific transport system periplasmic binding protein LivK [K01999]
  O23A_p3719: High-affinity branched-chain amino acid transport system permease LivH [K01997]
  O23A_p3718: Branched-chain amino acid transport system permease LivM [K01998]
  O23A_p3717: Branched-chain amino acid transport ATP-binding protein LivG [K01995]
  O23A_p3716: Branched-chain amino acid transport ATP-binding protein LivF [K01996]
  O23A_p1904: Subtilisin-like proprotein convertase [K20274]
  O23A_p1475: Long-chain-fatty-acid--CoA ligase [K01897; EC 6.2.1.3]
  O23A_p1682: Long-chain-fatty-acid--CoA ligase [K01897; EC 6.2.1.3]
  O23A_p2877: Long-chain-fatty-acid--CoA ligase [K01897; EC 6.2.1.3]
  O23A_p2685: Cyclic AMP receptor protein [K10914]
  O23A_p1053: GTP cyclohydrolase II [K01497; EC 3.5.4.25]
  O23A_p0154: Diaminohydroxyphosphoribosylaminopyrimidine deaminase [K11752; EC 3.5.4.26, 1.1.1.193]
  O23A_p0652: RND efflux system outer membrane lipoprotein [K18139]
  O23A_p2276: RND efflux system outer membrane lipoprotein [K18139]
  O23A_p0696: Oligopeptide ABC transporter [K15580]
  O23A_p0986: periplasmic oligopeptide-binding ABC transporter protein OppA [K15580]
  O23A_p1169: periplasmic oligopeptide-binding ABC transporter protein OppA [K15580]
  O23A_p4329: Periplasmic Murein Peptide-Binding Protein MppA [K15580]
  O23A_p0987: Oligopeptide transport system permease OppB [K15581]
  O23A_p0988: Oligopeptide transport system permease OppC [K15582]
  O23A_p0989: Oligopeptide transport ATP-binding protein OppD [K15583]
  O23A_p0990: Oligopeptide transport ATP-binding protein OppF [K10823]
  O23A_p0162: Peptide ABC transporter [K02035]
  O23A_p1082: periplasmic nickel-binding ABC transporter protein nikA2 [K02035]
  O23A_p1844: periplasmic oligopeptide-binding ABC transporter protein OppA [K02035]
  O23A_p2380: GlcNAc-2 ABC transporter [K02035]
  O23A_p0163: Peptide ABC transporter [K02033]
  O23A_p1083: Nickel transport system permease nikB2 [K02033]
  O23A_p1843: Oligopeptide transport system permease OppB [K02033]
  O23A_p2381: GlcNAc-2 ABC transporter [K02033]
  O23A_p0164: Dipeptide transport system permease DppC [K02034]
  O23A_p1084: Nickel transport system permease nikC2 [K02034]
  O23A_p1842: Dipeptide transport system permease DppC [K02034]
  O23A_p2382: GlcNAc-2 ABC transporter [K02034]
  O23A_p0051: Oligopeptide transport ATP-binding protein OppD [K02031]
  O23A_p0161: Dipeptide transport ATP-binding protein DppD [K02031, K02032]
  O23A_p1085: Nickel transport ATP-binding protein nikD2 [K02031]
  O23A_p1841: ABC transporter [K02031, K02032]
  O23A_p2383: GlcNAc-2 ABC transporter [K02031]
  O23A_p0052: Oligopeptide transport ATP-binding protein OppF [K02032]
  O23A_p1086: Nickel transport ATP-binding protein nikE2 [K02032]
  O23A_p3638: Inner membrane protein translocase component YidC [K03217]
  O23A_p3983: Protein translocase subunit SecE [K03073]
  O23A_p0181: Protein-export membrane protein SecG [K03075]
  O23A_p3374: Protein translocase subunit SecY [K03076]
  O23A_p1821: Preprotein translocase subunit YajC [K03210]
  O23A_p3228: Protein translocase subunit SecA [K03070; EC 7.4.2.8]
  O23A_p4033: Signal recognition particle receptor FtsY [K03110]
  O23A_p3408: Protein-export protein SecB [K03071]
  O23A_p2976: Signal recognition particle protein Ffh [K03106; EC 3.6.5.4]

Compounds on the reference map, across all species
Oxygen; Orthophosphate; Sulfate; Succinate semialdehyde; 4-Aminobutanoate; L-Noradrenaline; L-Adrenaline; L-Fucose; N-Butyryl-L-homoserine lactone; N-(3-Oxooctanoyl)homoserine lactone; N-Heptanoylhomoserine lactone; N-(3-Hydroxy-7-cis-tetradecenoyl)homoserine lactone; 2-Heptyl-3-hydroxy-quinolone; AI-2; 3',5'-Cyclic diGMP; CAI-1; N-Acyl-L-homoserine lactone; cis-11-Methyl-2-dodecenoic acid; 2-Heptyl-4(1H)-quinolone; N-(4-Coumaroyl)-L-homoserine lactone; (4S)-4-Hydroxy-5-phosphooxypentane-2,3-dione; N-(3-Hydroxybutanoyl)-L-homoserine lactone; N-Hexanoyl-L-homoserine lactone; N-(3-Oxohexanoyl)-L-homoserine lactone; N-Octanoyl-L-homoserine lactone; N-3-Hydroxyoctanoyl-L-homoserine lactone; N-3-Oxo-dodecanoyl-L-homoserine lactone; cis-2-Dodecenoic acid; AIP-1; CSP; CSP; Blp; SHP2; SHP3; cCF10; iCF10; cAD1; iAD1; ComX pheromone; PhrA pentapeptide; PhrC pentapeptide; PhrE pentapeptide; PhrF pentapeptide; PhrG pentapeptide; PhrH pentapeptide; PhrK pentapeptide; NprX peptide; PapR peptide; AIP-2; AIP-3; AIP-4; AgrD peptide; AgrD1 peptide; GBAP; R-THMF

Related pathways
  Flagellar assembly
